SRR9205783.asm1 (Gibbons-Lab/2021_microbiome_course_data): Polyprenyl Metabolism
Organism: an organism or community that the file does not name
8 reactions and 4 genes.
The model file names no subsystems; reactions are grouped by the subsystem or pathway that their identifiers have in BiGG, VMH, KEGG or MetaCyc, so a group may be only a fragment of its pathway.

1. HMEDS
   2-C-methyl-D-erythritol 2,4-cyclodiphosphate + 2 Reduced ferredoxin → 2 Oxidized ferredoxin + H2O + Hmbpp c  (cytosol)
   Genes: k141_128_32

2. HMEDR
   2 H+ + Hmbpp c + NADH → H2O + Isopentenyl diphosphate + NAD+  (cytosol)
   Genes: k141_19_34

3. DCPDPS
   Farnesyl diphosphate + 7 Isopentenyl diphosphate → (E,E,E,E,E,E,E,Z,Z) Decaprenyl diphosphate + 7 Diphosphate  (cytosol)

4. UDPDPS2
   (E,E,E,E,E,E,E,Z,Z) Decaprenyl diphosphate + Isopentenyl diphosphate + H+ → Diphosphate + Undecaprenyl diphosphate  (cytosol)
   Genes: k141_1_13

5. Decaprenyl synthase (DPPS), EC 2.5.1.91
   Farnesyl diphosphate + 7 Isopentenyl diphosphate → All trans Decaprenyl diphosphate + 7 Diphosphate  (cytosol)
   Genes: k141_1_13 or k141_55_6

6. Undecaprenyl-diphosphate synthase (UDPDPS)
   All trans Decaprenyl diphosphate + Isopentenyl diphosphate + H+ → Diphosphate + Undecaprenyl diphosphate  (cytosol)
   Genes: k141_1_13

7. IPDPUDCT
   Geranylgeranyl diphosphate + 7 Isopentenyl diphosphate + H+ → 7 Diphosphate + Undecaprenyl diphosphate  (cytosol)
   Genes: k141_1_13

8. 2C-methyl-D-erythritol 2,4 cyclodiphosphate dehydratase (MECDPDH)
   2-C-methyl-D-erythritol 2,4-cyclodiphosphate + H+ → 1-hydroxy-2-methyl-2-(E)-butenyl 4-diphosphate + H2O  (cytosol)
   Genes: k141_128_32

Genes: k141_1_13, k141_55_6, k141_19_34, k141_128_32